pyruvate fermentation to ethanol II in an organism or community that the file does not name
Subsystem of GCA_001025215.1 (dienerlab/2026_strain_course), a genome-scale metabolic model of an organism or community that the file does not name. It holds 20 reactions and 5 genes.

1. pyruvate:thiamin diphosphate acetaldehydetransferase (decarboxylating), EC 2.2.1.6
   H+ + Pyruvate + TPP => CO2 + 2-Hydroxyethyl-ThPP  (cytosol)
   Genes: AP012330_1_219

2. Ethanol:NAD+ oxidoreductase, EC 1.1.1.1
   NAD + Ethanol <=> H+ + NADH + Acetaldehyde  (cytosol)
   Genes: AP012330_1_324 or AP012330_1_418

3. Glycerol:NAD+ oxidoreductase, EC 1.1.1.1
   NAD + Glycerol <=> H+ + NADH + D-Glyceraldehyde  (cytosol)
   Genes: AP012330_1_1540 or AP012330_1_226 or AP012330_1_324 or AP012330_1_418

4. Retinol:NAD+ oxidoreductase, EC 1.1.1.1
   NAD + Retinol <=> H+ + NADH + Retinal  (cytosol)
   Genes: AP012330_1_324 or AP012330_1_418

5. (R)-Mevalonate:NAD+ oxidoreductase, EC 1.1.1.1
   NADH + Mevaldate => NAD + Mevalonic acid  (cytosol)
   Genes: AP012330_1_324 or AP012330_1_418

6. Propane-1,3-diol:NAD+ 1-oxidoreductase, EC 1.1.1.1
   H+ + NADH + Propanal <=> NAD + Optal  (cytosol)
   Genes: AP012330_1_324 or AP012330_1_418

7. Phenylethylalcohol:NAD+ oxidoreductase, EC 1.1.1.1
   NAD + 2-phenylethanol <=> H+ + NADH + alpha-Tolualdehyde  (cytosol)
   Genes: AP012330_1_324 or AP012330_1_418

8. 4-Hydroxyphenylethanol:NAD+ oxidoreductase, EC 1.1.1.1
   NAD + Tyrosol <=> H+ + NADH + 4-Hydroxyphenylacetaldehyde  (cytosol)
   Genes: AP012330_1_324 or AP012330_1_418

9. rxn03282, EC 1.1.1.1
   NAD + 5beta-Cholestane-3alpha,7alpha,26-triol <=> H+ + NADH + 3alpha,7alpha-Dihydroxy-5beta-cholestan-26-al  (cytosol)
   Genes: AP012330_1_324 or AP012330_1_418

10. 3,4-Dihydroxyphenylethyleneglycol:NAD+ oxidoreductase, EC 1.1.1.1
   NAD + 3,4-Dihydroxyphenylethyleneglycol <=> H+ + NADH + 3,4-Dihydroxymandelaldehyde  (cytosol)
   Genes: AP012330_1_324 or AP012330_1_418

11. 3-Methylbutanol:NAD(P) oxidoreductase, EC 1.1.1.1
   NAD + Isoamyl alcohol <=> H+ + NADH + 3-Methylbutanal  (cytosol)
   Genes: AP012330_1_324 or AP012330_1_418

12. 1-hydroxymethylnaphthalene:NAD+ oxidoreductase, EC 1.1.1.1
   NAD + 1-Naphthalenemethanol <=> H+ + NADH + 1-Naphthaldehyde  (cytosol)
   Genes: AP012330_1_324 or AP012330_1_418

13. (2-naphthyl)methanol:NAD+ oxidoreductase, EC 1.1.1.1
   NAD + (2-Naphthyl)methanol <=> H+ + NADH + 2-Naphthaldehyde  (cytosol)
   Genes: AP012330_1_324 or AP012330_1_418

14. Trichloroethanol:NAD+ oxidoreductase, EC 1.1.1.1
   H+ + NADH + Chloral hydrate => H2O + NAD + Trichloroethanol  (cytosol)
   Genes: AP012330_1_324 or AP012330_1_418

15. alcophosphamide:NAD+ oxidoreductase, EC 1.1.1.1
   H+ + NADH + Aldophosphamide <=> NAD + Alcophosphamide  (cytosol)
   Genes: AP012330_1_324 or AP012330_1_418

16. 2-phenyl-1,3-propanediol monocarbamate:NAD+ oxidoreductase, EC 1.1.1.1
   NAD + 2-Phenyl-1,3-propanediol monocarbamate <=> H+ + NADH + 3-Carbamoyl-2-phenylpropionaldehyde  (cytosol)
   Genes: AP012330_1_324 or AP012330_1_418

17. 4-hydroxy-5-phenyltetrahydro-1,3-oxazin-2-one:NAD+ oxidoreductase, EC 1.1.1.1
   NAD + 4-Hydroxy-5-phenyltetrahydro-1,3-oxazin-2-one <=> H+ + NADH + 5-Phenyl-1,3-oxazinane-2,4-dione  (cytosol)
   Genes: AP012330_1_324 or AP012330_1_418

18. 4-Methyl-2-oxopentanoate decarboxylase, EC 4.1.1.72
   H+ + 4MOP => CO2 + 3-Methylbutanal  (cytosol)

19. trans-3-Chloro-2-propene-1-ol:NAD+ oxidoreductase, EC 1.1.1.1
   NAD + trans-3-Chloro-2-propene-1-ol <=> H+ + NADH + 3-Chloroallyl aldehyde  (cytosol)
   Genes: AP012330_1_324 or AP012330_1_418

20. cis-3-Chloro-2-propene-1-ol:NAD+ oxidoreductase, EC 1.1.1.1
   NAD + cis-3-Chloro-2-propene-1-ol <=> H+ + NADH + cis-3-Chloroallyl aldehyde  (cytosol)
   Genes: AP012330_1_324 or AP012330_1_418

Genes: AP012330_1_219, AP012330_1_324, AP012330_1_418, AP012330_1_1540, AP012330_1_226